A KEGG organism pathway
Organism: Vibrio sp. sp1 (Prokaryotes > Bacteria > other Gammaproteobacteria > Vibrio)
Projected from a reference pathway through KEGG orthologs, so not all of it need apply to this organism.

Genes:
speF (H9L11_17765): (GenBank) ornithine decarboxylase SpeF [K01581; EC 4.1.1.17]
petA (H9L11_09015): (GenBank) ubiquinol-cytochrome c reductase iron-sulfur subunit [K00411; EC 7.1.1.8]

This pathway is Efferocytosis - Vibrio sp. sp1.
KEGG pathway vip04148
Class: Cellular Processes > Transport and catabolism
